GCA_002959915.1 (dienerlab/2026_strain_course): succinate to cytochrome bd oxidase electron transfer
Organism: an organism or community that the file does not name
8 reactions and 3 genes.

1. ubiquinol oxidase, EC 7.1.1.7
   4 H+ [cytosol] + O2 [cytosol] + 2 Ubiquinol-8 [cytosol] → 2 H2O [cytosol] + 4 H+ [extracellular space] + 2 Ubiquinone-8 [cytosol]
   Genes: PPDE01000011_1_121 and PPDE01000011_1_122

2. fumarate reductase, EC 1.3.5.1
   Fumarate + Menaquinol 8 → Succinate + Menaquinone 8  (cytosol)
   Genes: PPDE01000009_1_44

3. fumarate reductase complex (i.e. FRD, involved in anaerobic respiration, repressed in aerobic respiration), EC 1.3.5.1
   Succinate + Ubiquinone-8 → Fumarate + Ubiquinol-8  (cytosol)
   Genes: PPDE01000009_1_44

4. fumarate reductase, EC 1.3.5.1
   Fumarate + 2-Demethylmenaquinol 8 → Succinate + 2-Demethylmenaquinone 8  (cytosol)
   Genes: PPDE01000009_1_44

5. Succinic dehydrogenase, EC 1.3.5.1
   Succinate + Ubiquinone-6 → Fumarate + Ubiquinol-6  (cytosol)
   Genes: PPDE01000009_1_44

6. fumarate reductase, EC 1.3.5.1
   Fumarate + Menaquinol6 → Succinate + Menaquinone6  (cytosol)
   Genes: PPDE01000009_1_44

7. succinate dehydrogenase (menaquinol 7:0 proton), EC 1.3.5.1
   Fumarate [cytosol] + mql7 [extracellular space] ⇌ Succinate [cytosol] + Menaquinone 7 [extracellular space]
   Genes: PPDE01000009_1_44

8. succinate dehydrogenase (methylmenaquinol 7: 0proton), EC 1.3.5.1
   Fumarate [cytosol] + methymenaquinol 7 [extracellular space] → Succinate [cytosol] + methylmenaquinone 7 [extracellular space]
   Genes: PPDE01000009_1_44

Genes: PPDE01000009_1_44, PPDE01000011_1_121, PPDE01000011_1_122